Cardiolipin Biosynthesis CL(15:0/20:0/20:1(11Z)/20:4(8Z,11Z,14Z,17Z)) (SMP0098176, PW099199)

Organism: Drosophila melanogaster
Category: Metabolite Pathway / Metabolic

Summary
Cardiolipin (CL) is an important component of the inner mitochondrial membrane where it constitutes about 20% of the total lipid composition. It is essential for the optimal function of numerous enzymes that are involved in mitochondrial energy metabolism (Wikipedia). Cardiolipin biosynthesis occurs mainly in the mitochondria, but there also exists an alternative synthesis route for CDP-diacylglycerol that takes place in the endoplasmic reticulum. This second route may supplement this pathway. All membrane-localized enzymes are coloured dark green in the image. First, dihydroxyacetone phosphate (or glycerone phosphate) from glycolysis is used by the cytosolic enzyme glycerol-3-phosphate dehydrogenase [NAD(+)] to synthesize sn-glycerol 3-phosphate. Second, the mitochondrial outer membrane enzyme glycerol-3-phosphate acyltransferase esterifies an acyl-group to the sn-1 position of sn-glycerol 3-phosphate to form 1-acyl-sn-glycerol 3-phosphate (lysophosphatidic acid or LPA). Third, the enzyme 1-acyl-sn-glycerol-3-phosphate acyltransferase converts LPA into phosphatidic acid (PA or 1,2-diacyl-sn-glycerol 3-phosphate) by esterifying an acyl-group to the sn-2 position of the glycerol backbone. PA is then transferred to the inner mitochondrial membrane to continue cardiolipin synthesis. Fourth, magnesium-dependent phosphatidate cytidylyltransferase catalyzes the conversion of PA into CDP-diacylglycerol. Fifth, CDP-diacylglycerol--glycerol-3-phosphate 3-phosphatidyltransferase synthesizes phosphatidylglycerophosphate (PGP). Sixth, phosphatidylglycerophosphatase and protein-tyrosine phosphatase dephosphorylates PGP to form phosphatidylglycerol (PG). Last, cardiolipin synthase catalyzes the synthesis of cardiolipin by transferring a phosphatidyl group from a second CDP-diacylglycerol to PG. It requires a divalent metal cation cofactor.

Proteins
Phosphatidate cytidylyltransferase (CdsA-RA, B6IDT4); BcDNA.GH07066 (mino, Q9Y137); 1-acyl-sn-glycerol-3-phosphate acyltransferase (Agpat1, Q9VYJ4); Glycerol-3-phosphate dehydrogenase [NAD(+)], cytoplasmic (Gpdh, Q9VML0); CDP-diacylglycerol--glycerol-3-phosphate 3-phosphatidyltransferase (PL D, Q9VE36); Phosphatidylglycerophosphatase and protein-tyrosine phosphatase 1 (PTPMT1, Q9VCI6); Probable cardiolipin synthase (CMP-forming) (CLS, Q9VBN4)

Metabolites
CDP-DG(15:0/20:0); CDP-DG(20:1(11Z)/20:4(8Z,11Z,14Z,17Z)); CL(15:0/20:0/20:1(11Z)/20:4(8Z,11Z,14Z,17Z)); Coenzyme A; Cytidine monophosphate; Cytidine triphosphate; Dihydroxyacetone phosphate; Eicosanoyl-CoA; Glycerol 3-phosphate; Hydrogen Ion; LPA(15:0/0:0); NAD; NADH; PA(15:0/20:0); PG(15:0/20:0); PGP(15:0/20:0); Pentadecanoyl-CoA; Phosphate; Pyrophosphate; Water

Reactions and transport
1. NADH + Dihydroxyacetone phosphate + Hydrogen Ion => NAD + Glycerol 3-phosphate; catalysed by Glycerol-3-phosphate dehydrogenase [NAD(+)], cytoplasmic (Gpdh)
2. Pentadecanoyl-CoA + Glycerol 3-phosphate => Coenzyme A + LPA(15:0/0:0); catalysed by BcDNA.GH07066 (mino)
3. Eicosanoyl-CoA + LPA(15:0/0:0) => Coenzyme A + PA(15:0/20:0); catalysed by 1-acyl-sn-glycerol-3-phosphate acyltransferase (Agpat1)
4. Transport: PA(15:0/20:0) [Mitochondrial Outer Membrane] => PA(15:0/20:0) [Mitochondrial Inner Membrane]
5. Cytidine triphosphate + PA(15:0/20:0) => Pyrophosphate + CDP-DG(15:0/20:0); catalysed by Phosphatidate cytidylyltransferase (CdsA-RA); EC 2.7.7.41
6. Glycerol 3-phosphate + CDP-DG(15:0/20:0) => Cytidine monophosphate + PGP(15:0/20:0); catalysed by CDP-diacylglycerol--glycerol-3-phosphate 3-phosphatidyltransferase (PL D); EC 2.7.8.5
7. Water + PGP(15:0/20:0) => PG(15:0/20:0) + Phosphate; catalysed by Phosphatidylglycerophosphatase and protein-tyrosine phosphatase 1 (PTPMT1)
8. CDP-DG(20:1(11Z)/20:4(8Z,11Z,14Z,17Z)) + PG(15:0/20:0) => Cytidine monophosphate + CL(15:0/20:0/20:1(11Z)/20:4(8Z,11Z,14Z,17Z)); catalysed by Probable cardiolipin synthase (CMP-forming) (CLS)

Linked pathways
Glycolysis via Dihydroxyacetone phosphate

References
PMID 21676256, PMID 22409430, PMID 21985965, PMID 10731132, PMID 12537568, PMID 12537572